# Ether lipid metabolism - Agaricus bisporus var. bisporus H97
KEGG pathway abv00565
Organism: Agaricus bisporus var. bisporus H97 (Eukaryotes > Fungi > Basidiomycetes > Agaricomycetes)
Genes are placed on KEGG's reference pathway by orthology. The organism may not use every step.
Class: Metabolism > Lipid metabolism

Reactions:
* O-1-Alk-1-enyl-2-acyl-sn-glycero-3-phosphoethanolamine <=> 1-Alkenyl-2-acylglycerol. O-1-Alk-1-enyl-2-acyl-sn-glycero-3-phosphoethanolamine + CMP <=> 1-Alkenyl-2-acylglycerol + CDP-ethanolamine (R07384, EC 2.7.8.1). Catalysed by ethanolaminephosphotransferase: AGABI2DRAFT_181860 (AGABI2DRAFT181860).
* O-1-Alk-1-enyl-2-acyl-sn-glycero-3-phosphoethanolamine => 2-Acyl-1-(1-alkenyl)-sn-glycero-3-phosphate. O-1-Alk-1-enyl-2-acyl-sn-glycero-3-phosphoethanolamine + H2O <=> 2-Acyl-1-(1-alkenyl)-sn-glycero-3-phosphate + Ethanolamine (R07385, EC 3.1.4.4). Catalysed by phospholipase D1/2: AGABI2DRAFT_186563 (AGABI2DRAFT186563), AGABI2DRAFT_188389 (AGABI2DRAFT188389).
* 2-Acetyl-1-alkyl-sn-glycero-3-phosphocholine => 1-Organyl-2-lyso-sn-glycero-3-phosphocholine. 2-Acetyl-1-alkyl-sn-glycero-3-phosphocholine + H2O <=> 1-Organyl-2-lyso-sn-glycero-3-phosphocholine + Acetate (R04452, EC 3.1.1.47). Catalysed by platelet-activating factor acetylhydrolase: AGABI2DRAFT_184827 (AGABI2DRAFT184827); platelet-activating factor acetylhydrolase IB subunit alpha: AGABI2DRAFT_190406 (AGABI2DRAFT190406).
* 1-Organyl-2-lyso-sn-glycero-3-phosphocholine => 2-Acetyl-1-alkyl-sn-glycero-3-phosphocholine. Acetyl-CoA + 1-Organyl-2-lyso-sn-glycero-3-phosphocholine <=> CoA + 2-Acetyl-1-alkyl-sn-glycero-3-phosphocholine (R03437, EC 2.3.1.67). Catalysed by lysophospholipid acyltransferase: AGABI2DRAFT_203434 (AGABI2DRAFT203434).
* 1-Alkyl-2-acylglycerol => 1-Alkyl-2-acylglycerophosphoethanolamine. CDP-ethanolamine + 1-Alkyl-2-acylglycerol <=> CMP + 1-Alkyl-2-acylglycerophosphoethanolamine (R06364, EC 2.7.8.1). Catalysed by ethanolaminephosphotransferase: AGABI2DRAFT_181860.
